# Ribosome - Chlamydia psittaci VS225
KEGG pathway cpsv03010
Organism: Chlamydia psittaci VS225 (Prokaryotes > Bacteria > Chlamydiota > Chlamydia)
Derived from the reference map by orthology, which does not show that the pathway is active here.
Class: Genetic Information Processing > Translation

Genes:
rpsA (B600_0543): ribosomal protein S1 [K02945]
rpsB (B600_0060): ribosomal protein S2 [K02967]
rpsC (B600_0120): ribosomal protein S3 [K02982]
rpsD (B600_0014): ribosomal protein S4 [K02986]
rpsE (B600_0130): ribosomal protein S5 [K02988]
rpsF (B600_0932): ribosomal protein S6 [K02990]
rpsG (B600_0230): ribosomal protein S7 [K02992]
B600_0127: ribosomal S8 family protein [K02994]
rpsI (B600_0618): 30S ribosomal protein S9 [K02996]
rpsJ (B600_0232): ribosomal protein S10 [K02946]
B600_0134: ribosomal S11 family protein [K02948]
rpsL (B600_0229): ribosomal protein S12 [K02950]
B600_0133: ribosomal S13/S18 family protein [K02952]
rpsN (B600_0951): 30S ribosomal protein S14 [K02954]
rpsO (B600_0870): ribosomal protein S15 [K02956]
rpsP (B600_0753): ribosomal protein S16 [K02959]
rpsQ (B600_0123): 30S ribosomal protein S17 [K02961]
rpsR (B600_0931): ribosomal protein S18 [K02963]
rpsS (B600_0118): ribosomal protein S19 [K02965]
rpsT (B600_1145): ribosomal protein S20 [K02968]
rpsU (B600_0380): ribosomal protein S21 [K02970]
rplA (B600_0796): ribosomal protein L1 [K02863]
rplB (B600_0117): ribosomal protein L2 [K02886]
B600_0114: ribosomal L3 family protein [K02906]
B600_0115: ribosomal L4/L1 family protein [K02926]
rplE (B600_0126): 50S ribosomal protein L5 [K02931]
B600_0128: ribosomal L6 family protein [K02933]
B600_0794: hypothetical protein [K02935]
rplI (B600_0930): ribosomal protein L9 [K02939]
B600_0795: ribosomal L10 family protein [K02864]
rplK (B600_0797): ribosomal protein L11 [K02867]
rplM (B600_0617): ribosomal protein L13 [K02871]
rplN (B600_0124): ribosomal protein L14 [K02874]
rplO (B600_0131): ribosomal protein L15 [K02876]
rplP (B600_0121): ribosomal protein L16 [K02878]
rplQ (B600_0136): ribosomal protein L17 [K02879]
rplR (B600_0129): ribosomal protein L18 [K02881]
rplS (B600_0751): ribosomal protein L19 [K02884]
rplT (B600_0879): ribosomal protein L20 [K02887]
rplU (B600_0237): ribosomal protein L21 [K02888]
rplV (B600_0119): 50S ribosomal subunit protein L22 [K02890]
rplX (B600_0125): ribosomal protein L24 [K02895]
B600_0934: ribosomal protein L25, Ctc-form [K02897]
rpmA (B600_0238): ribosomal protein L27 [K02899]
rpmB (B600_0530): ribosomal protein L28 [K02902]
rpmC (B600_0122): ribosomal protein L29 [K02904]
rpmE (B600_0758): ribosomal protein L31 [K02909]
rpmF (B600_0922): ribosomal protein L32 [K02911]
rpmG (B600_0613): ribosomal protein L33 [K02913]
rpmI (B600_0880): ribosomal protein L35 [K02916]
rpmJ (B600_0952): ribosomal protein L36 [K02919]
B600_1157: 16S ribosomal RNA [K01977]
B600_1156: 23S ribosomal RNA [K01980]
B600_1155: 5S ribosomal RNA [K01985]
